C5-Branched dibasic acid metabolism in Enterococcus faecalis str. Symbioflor 1
Subsystem of Path2Models BMID000000142504, a genome-scale metabolic model of Enterococcus faecalis str. Symbioflor 1. It holds 2 reactions and 2 genes.
The model assigns no subsystems; reactions are grouped by the KEGG pathway of their KEGG reaction, so a group may be only a fragment of its pathway. Arrows are two-way because the pipeline did not curate directions.

reaction | equation | compartment | EC | gene rule | PMID
MNXR392_i: pyruvate:pyruvate acetaldehydetransferase (decarboxylating) | H(+) + 2 pyruvate <=> CO(2) + 2-acetyllactate | intracellular | 2.2.1.6, 4.1.3.18 | EFS1_1037 | -
MNXR391_i: 2-Acetolactate carboxy-lyase | H(+) + 2-acetyllactate <=> CO(2) + (R)-acetoin | intracellular | 4.1.1.5 | EFS1_1038 | -

Genes: EFS1_1037, EFS1_1038